A KEGG organism pathway
Organism: Streptococcus suis A7 (serotype 2) (Prokaryotes > Bacteria > Bacilli > Streptococcus)
Genes are placed on KEGG's reference pathway by orthology. The organism may not use every step.

## Reactions
  (Indol-3-yl)acetamide => Indole-3-acetate. (Indol-3-yl)acetamide + H2O <=> Indole-3-acetate + Ammonia (R03096, EC 3.5.1.4). Catalysed by amidase: SSUA7_0284.
  2-Oxoadipate => Glutaryl-CoA. 2-Oxoadipate + CoA + NAD+ <=> Glutaryl-CoA + CO2 + NADH + H+ (R01933, EC 1.2.1.-). Catalysed by dihydrolipoyl dehydrogenase: SSUA7_1658.

This pathway is Tryptophan metabolism - Streptococcus suis A7 (serotype 2).
KEGG pathway ssf00380
Class: Metabolism > Amino acid metabolism
